A KEGG organism pathway
Organism: Synechococcus sp. CC9311 (Prokaryotes > Bacteria > Cyanobacteriota > Synechococcus)
The steps and any description are KEGG's general ones. This genome's genes are matched to them by orthology.

Reaction sequence 1 (genes listed for only part of it):
(1) D-Erythrose 4-phosphate <=> 4-Phospho-D-erythronate. Reaction R01825. No gene is listed for this step.
(2) 4-Phospho-D-erythronate <=> 2-Oxo-3-hydroxy-4-phosphobutanoate. Reaction R04210. No gene is listed for this step.
(3) 2-Oxo-3-hydroxy-4-phosphobutanoate <=> O-Phospho-4-hydroxy-L-threonine. Reaction R05085. No gene is listed for this step.
(4) O-Phospho-4-hydroxy-L-threonine => 2-Amino-3-oxo-4-phosphonooxybutyrate. O-Phospho-4-hydroxy-L-threonine + NAD+ <=> 2-Amino-3-oxo-4-phosphonooxybutyrate + NADH + H+ (R05681, EC 1.1.1.262). Catalysed by 4-hydroxythreonine-4-phosphate dehydrogenase: pdxA (sync_0034).
(5) 2-Amino-3-oxo-4-phosphonooxybutyrate => 3-Amino-2-oxopropyl phosphate. 2-Amino-3-oxo-4-phosphonooxybutyrate <=> 3-Amino-2-oxopropyl phosphate + CO2 (R07406, EC 1.1.1.262). Catalysed by 4-hydroxythreonine-4-phosphate dehydrogenase: pdxA.
(6) 3-Amino-2-oxopropyl phosphate => Pyridoxine phosphate. 3-Amino-2-oxopropyl phosphate + 1-Deoxy-D-xylulose 5-phosphate <=> Pyridoxine phosphate + Orthophosphate + 2 H2O (R05838, EC 2.6.99.2). Catalysed by pyridoxine 5-phosphate synthase: pdxJ (sync_1151).
(7) Pyridoxine phosphate => Pyridoxal phosphate. Pyridoxine phosphate + Oxygen <=> Hydrogen peroxide + Pyridoxal phosphate (R00278, EC 1.4.3.5). Catalysed by pyridoxamine 5'-phosphate oxidase: sync_1824.

Further reactions:
- O-Phospho-4-hydroxy-L-threonine => 4-Hydroxy-L-threonine. O-Phospho-4-hydroxy-L-threonine + H2O <=> 4-Hydroxy-L-threonine + Orthophosphate (R05086, EC 4.2.3.1). Catalysed by threonine synthase: thrC (sync_2943).
- Pyridoxine <=> Pyridoxal. Pyridoxine + NADP+ <=> Pyridoxal + NADPH + H+ (R01708, EC 1.1.1.65). Catalysed by pyridoxine 4-dehydrogenase: sync_0479.
- Pyridoxine <=> Pyridoxal. Pyridoxine + Oxygen <=> Pyridoxal + Hydrogen peroxide (R01711, EC 1.4.3.5). Catalysed by pyridoxamine 5'-phosphate oxidase: sync_1824.
- Pyridoxamine phosphate => Pyridoxal phosphate. Pyridoxamine phosphate + H2O + Oxygen <=> Pyridoxal phosphate + Ammonia + Hydrogen peroxide (R00277, EC 1.4.3.5). Catalysed by pyridoxamine 5'-phosphate oxidase: sync_1824.
- Pyridoxamine <=> Pyridoxal. Pyridoxamine + H2O + Oxygen <=> Pyridoxal + Ammonia + Hydrogen peroxide (R01710, EC 1.4.3.5). Catalysed by pyridoxamine 5'-phosphate oxidase: sync_1824.

This pathway is Vitamin B6 metabolism - Synechococcus sp. CC9311.
KEGG pathway syg00750
Class: Metabolism > Metabolism of cofactors and vitamins
